incomplete reductive TCA cycle in an organism or community that the file does not name
Subsystem of SGB_006 (petemeng/metagenomics-best-practices), a genome-scale metabolic model of an organism or community that the file does not name. It holds 13 reactions and 14 genes.

1. (S)-malate:NAD+ oxidoreductase (rxn00248_c0), EC 1.1.1.37
   NAD + L-Malate <=> H+ + NADH + Oxaloacetate  (cytosol)
   Genes: SGB_006__k141_56381_1
   KEGG R00342; MetaNetX MNXR101439

2. (S)-malate hydro-lyase (fumarate-forming) (rxn00799_c0), EC 4.2.1.2
   L-Malate <=> H2O + Fumarate  (cytosol)
   Genes: SGB_006__k141_39659_13 or SGB_006__k141_5049_6 or SGB_006__k141_6402_3
   KEGG R01082; MetaNetX MNXR99705

3. fumarate reductase (rxn08527_c0), EC 1.3.5.1
   Fumarate + Menaquinol 8 => Succinate + Menaquinone 8  (cytosol)
   Genes: SGB_006__k141_1187_10 or SGB_006__k141_39659_10 or SGB_006__k141_39659_9 or SGB_006__k141_45674_4 or SGB_006__k141_49845_2 or SGB_006__k141_54626_13 or SGB_006__k141_8502_6

4. Succinate:CoA ligase (ADP-forming) (rxn00285_c0), EC 6.2.1.5
   ATP + CoA + Succinate <=> Phosphate + ADP + Succinyl-CoA  (cytosol)
   Genes: (SGB_006__k141_31163_6 or SGB_006__k141_8502_11) and SGB_006__k141_8502_10
   KEGG R00405; MetaNetX MNXR104635

5. 2-oxoglutarate synthase (rxn31312_c0), EC 1.2.7.3
   H+ + CO2 + Succinyl-CoA + 2 Reducedferredoxin <=> CoA + 2-Oxoglutarate + 2 Oxidizedferredoxin  (cytosol)

6. fumarate reductase complex (i.e. FRD, involved in anaerobic respiration, repressed in aerobic respiration) (rxn09272_c0), EC 1.3.5.1
   Succinate + Ubiquinone-8 => Fumarate + Ubiquinol-8  (cytosol)
   Genes: SGB_006__k141_1187_10 or SGB_006__k141_39659_10 or SGB_006__k141_39659_9 or SGB_006__k141_45674_4 or SGB_006__k141_49845_2 or SGB_006__k141_54626_13 or SGB_006__k141_8502_6

7. fumarate reductase (rxn08528_c0), EC 1.3.5.1
   Fumarate + 2-Demethylmenaquinol 8 => Succinate + 2-Demethylmenaquinone 8  (cytosol)
   Genes: SGB_006__k141_1187_10 or SGB_006__k141_39659_10 or SGB_006__k141_39659_9 or SGB_006__k141_45674_4 or SGB_006__k141_49845_2 or SGB_006__k141_54626_13 or SGB_006__k141_8502_6

8. Succinic dehydrogenase (rxn09417_c0), EC 1.3.5.1
   Succinate + Ubiquinone-6 => Fumarate + Ubiquinol-6  (cytosol)
   Genes: SGB_006__k141_1187_10 or SGB_006__k141_39659_10 or SGB_006__k141_39659_9 or SGB_006__k141_45674_4 or SGB_006__k141_49845_2 or SGB_006__k141_54626_13 or SGB_006__k141_8502_6

9. fumarate reductase (rxn10619_c0), EC 1.3.5.1
   Fumarate + Menaquinol6 => Succinate + Menaquinone6  (cytosol)
   Genes: SGB_006__k141_1187_10 or SGB_006__k141_39659_10 or SGB_006__k141_39659_9 or SGB_006__k141_45674_4 or SGB_006__k141_49845_2 or SGB_006__k141_54626_13 or SGB_006__k141_8502_6

10. succinate dehydrogenase (menaquinol 7:0 proton) (rxn13706_c0), EC 1.3.5.1
   Fumarate [cytosol] + mql7 [extracellular space] <=> Succinate [cytosol] + Menaquinone 7 [extracellular space]
   Genes: SGB_006__k141_1187_10 or SGB_006__k141_39659_10 or SGB_006__k141_39659_9 or SGB_006__k141_45674_4 or SGB_006__k141_49845_2 or SGB_006__k141_54626_13 or SGB_006__k141_8502_6

11. succinate dehydrogenase (methylmenaquinol 7: 0proton) (rxn13707_c0), EC 1.3.5.1
   Fumarate [cytosol] + methymenaquinol 7 [extracellular space] => Succinate [cytosol] + methylmenaquinone 7 [extracellular space]
   Genes: SGB_006__k141_1187_10 or SGB_006__k141_39659_10 or SGB_006__k141_39659_9 or SGB_006__k141_45674_4 or SGB_006__k141_49845_2 or SGB_006__k141_54626_13 or SGB_006__k141_8502_6

12. Itaconate:CoA ligase (ADP-forming) (rxn01731_c0), EC 6.2.1.5
   H+ + ATP + CoA + Itaconate <=> Phosphate + ADP + Itaconyl-CoA  (cytosol)
   Genes: (SGB_006__k141_31163_6 or SGB_006__k141_8502_11) and SGB_006__k141_8502_10
   KEGG R02404; MetaNetX MNXR100884

13. 3-(3,5-Diiodo-4-hydroxyphenyl)lactate:NAD+ oxidoreductase (rxn02459_c0), EC 1.1.1.37
   NAD + 3-(3,5-Diiodo-4-hydroxyphenyl)lactate <=> H+ + NADH + 3,5-Diiodo-4-hydroxyphenylpyruvate  (cytosol)
   Genes: SGB_006__k141_56381_1
   KEGG R03431; MetaNetX MNXR108165

Genes: SGB_006__k141_56381_1, SGB_006__k141_31163_6, SGB_006__k141_8502_11, SGB_006__k141_8502_10, SGB_006__k141_39659_13, SGB_006__k141_5049_6, SGB_006__k141_6402_3, SGB_006__k141_1187_10, SGB_006__k141_39659_10, SGB_006__k141_39659_9, SGB_006__k141_45674_4, SGB_006__k141_49845_2, SGB_006__k141_54626_13, SGB_006__k141_8502_6